A KEGG organism pathway
Organism: Nocardioides sp. QY071 (Prokaryotes > Bacteria > Actinomycetota > Nocardioides)
Projected from a reference pathway through KEGG orthologs, so not all of it need apply to this organism.
Only part of this genome's gene assignments is listed here.

Reaction sequence 1 (genes listed for only part of it)
(1) D-Glyceraldehyde 3-phosphate + Pyruvate <=> 1-Deoxy-D-xylulose 5-phosphate. Pyruvate + D-Glyceraldehyde 3-phosphate <=> 1-Deoxy-D-xylulose 5-phosphate + CO2 (R05636, EC 2.2.1.7). Catalysed by 1-deoxy-D-xylulose-5-phosphate synthase: dxs (QI633_14820).
(2) 1-Deoxy-D-xylulose 5-phosphate => 2-C-Methyl-D-erythritol 4-phosphate. 2-C-Methyl-D-erythritol 4-phosphate + NADP+ <=> 1-Deoxy-D-xylulose 5-phosphate + NADPH + H+ (R05688, EC 1.1.1.267). Catalysed by 1-deoxy-D-xylulose-5-phosphate reductoisomerase: dxr (QI633_16130).
(3) 2-C-Methyl-D-erythritol 4-phosphate => 4-(Cytidine 5'-diphospho)-2-C-methyl-D-erythritol. Reaction R05633.
(4) 4-(Cytidine 5'-diphospho)-2-C-methyl-D-erythritol => 2-Phospho-4-(cytidine 5'-diphospho)-2-C-methyl-D-erythritol. Reaction R05634.
(5) 2-Phospho-4-(cytidine 5'-diphospho)-2-C-methyl-D-erythritol => 2-C-Methyl-D-erythritol 2,4-cyclodiphosphate. 2-Phospho-4-(cytidine 5'-diphospho)-2-C-methyl-D-erythritol <=> 2-C-Methyl-D-erythritol 2,4-cyclodiphosphate + CMP (R05637, EC 4.6.1.12). Catalysed by 2-C-methyl-D-erythritol 2,4-cyclodiphosphate synthase: ispF (QI633_04360).
(6) 2-C-Methyl-D-erythritol 2,4-cyclodiphosphate => 1-Hydroxy-2-methyl-2-butenyl 4-diphosphate. 2-C-Methyl-D-erythritol 2,4-cyclodiphosphate + 2 Reduced ferredoxin <=> 1-Hydroxy-2-methyl-2-butenyl 4-diphosphate + H2O + 2 Oxidized ferredoxin (R08689, EC 1.17.7.1). Catalysed by (E)-4-hydroxy-3-methylbut-2-enyl-diphosphate synthase: ispG (QI633_16120). Alternatively: 1-Hydroxy-2-methyl-2-butenyl 4-diphosphate + H2O + Oxidized flavodoxin <=> 2-C-Methyl-D-erythritol 2,4-cyclodiphosphate + Reduced flavodoxin (R10859, EC 1.17.7.3). Catalysed by (E)-4-hydroxy-3-methylbut-2-enyl-diphosphate synthase: ispG.
(7) 1-Hydroxy-2-methyl-2-butenyl 4-diphosphate => Isopentenyl diphosphate. Reaction R05884.
(8) Isopentenyl diphosphate <=> Dimethylallyl diphosphate. Reaction R01123.

Further reactions
- Acetyl-CoA <=> Acetoacetyl-CoA. 2 Acetyl-CoA <=> CoA + Acetoacetyl-CoA (R00238, EC 2.3.1.9). Catalysed by acetyl-CoA C-acetyltransferase: QI633_04200, QI633_14170, QI633_17850, QI633_24300.
- Geranyl diphosphate + Isopentenyl diphosphate => 2-cis,6-trans-Farnesyl diphosphate. Geranyl diphosphate + Isopentenyl diphosphate <=> 2-cis,6-trans-Farnesyl diphosphate + Diphosphate (R08528, EC 2.5.1.68). Catalysed by short-chain Z-isoprenyl diphosphate synthase: QI633_20130.

Name of this pathway: Terpenoid backbone biosynthesis - Nocardioides sp. QY071
KEGG pathway nocq00900
Class: Metabolism > Metabolism of terpenoids and polyketides
